Pathway: Arginine and proline metabolism - Porphyromonas gingivalis ATCC 33277
KEGG pathway pgn00330
Organism: Porphyromonas gingivalis ATCC 33277 (Prokaryotes > Bacteria > Bacteroidota > Porphyromonas)
Genes are placed on KEGG's reference pathway by orthology. The organism may not use every step.
Class: Metabolism > Amino acid metabolism

[Reactions]
L-Arginine => Agmatine. L-Arginine <=> Agmatine + CO2 (R00566, EC 4.1.1.19). Catalysed by arginine decarboxylase: PGN_1038.
L-Ornithine <=> L-Glutamate 5-semialdehyde. L-Ornithine + 2-Oxoglutarate <=> L-Glutamate 5-semialdehyde + L-Glutamate (R00667, EC 2.6.1.13). Catalysed by ornithine--oxo-acid transaminase: PGN_1403.
L-Glutamate 5-semialdehyde => L-Glutamate. L-Glutamate 5-semialdehyde + NADP+ + H2O <=> L-Glutamate + NADPH + H+ (R13148, EC 1.2.1.88). Catalysed by 1-pyrroline-5-carboxylate dehydrogenase: PGN_1401.
Agmatine => N-Carbamoylputrescine. Agmatine + H2O <=> N-Carbamoylputrescine + Ammonia (R01416, EC 3.5.3.12). Catalysed by agmatine deiminase: PGN_0257, PGN_0898.
N-Carbamoylputrescine => Putrescine. N-Carbamoylputrescine + H2O <=> Putrescine + CO2 + Ammonia (R01152, EC 3.5.1.53). Catalysed by N-carbamoylputrescine amidase: PGN_0256.
Putrescine => N-Acetylputrescine. Acetyl-CoA + Putrescine <=> CoA + N-Acetylputrescine (R01154, EC 2.3.1.57). Catalysed by diamine N-acetyltransferase: PGN_1389.
Carboxyspermidine => Spermidine. Carboxyspermidine <=> Spermidine + CO2 (R09081, EC 4.1.1.96). Catalysed by carboxynorspermidine decarboxylase: PGN_0265.
Agmatine => N1-[(S)-3-amino-3-carboxypropyl]agmatine. N1-[(S)-3-amino-3-carboxypropyl]agmatine + NADP+ + H2O <=> Agmatine + L-Aspartate 4-semialdehyde + NADPH + H+ (R13291, EC 1.5.1.55). Catalysed by carboxyaminopropylagmatine dehydrogenase: PGN_0713.
N1-[(S)-3-amino-3-carboxypropyl]agmatine => N1-(3-Aminopropyl)agmatine. N1-[(S)-3-amino-3-carboxypropyl]agmatine <=> N1-(3-Aminopropyl)agmatine + CO2 (R13284, EC 4.1.1.127). Catalysed by carboxyaminopropylagmatine decarboxylase: PGN_0265.
L-Glutamate 5-semialdehyde => L-Glutamate. L-Glutamate 5-semialdehyde + NAD+ + H2O <=> L-Glutamate + NADH + H+ (R00245, EC 1.2.1.88). Catalysed by 1-pyrroline-5-carboxylate dehydrogenase: PGN_1401.
(S)-1-Pyrroline-5-carboxylate => L-Glutamate. (S)-1-Pyrroline-5-carboxylate + NAD+ + 2 H2O <=> L-Glutamate + NADH + H+ (R00707, EC 1.2.1.88). Catalysed by 1-pyrroline-5-carboxylate dehydrogenase: PGN_1401.
L-4-Hydroxyglutamate semialdehyde => L-erythro-4-Hydroxyglutamate. L-erythro-4-Hydroxyglutamate + NADH + H+ <=> L-4-Hydroxyglutamate semialdehyde + NAD+ + H2O (R05051, EC 1.2.1.88). Catalysed by 1-pyrroline-5-carboxylate dehydrogenase: PGN_1401.
L-1-Pyrroline-3-hydroxy-5-carboxylate => L-erythro-4-Hydroxyglutamate. L-1-Pyrroline-3-hydroxy-5-carboxylate + NAD+ + 2 H2O <=> L-erythro-4-Hydroxyglutamate + NADH + H+ (R04444, EC 1.2.1.88). Catalysed by 1-pyrroline-5-carboxylate dehydrogenase: PGN_1401.
L-1-Pyrroline-3-hydroxy-5-carboxylate => L-erythro-4-Hydroxyglutamate. L-1-Pyrroline-3-hydroxy-5-carboxylate + NADP+ + 2 H2O <=> L-erythro-4-Hydroxyglutamate + NADPH + H+ (R04445, EC 1.2.1.88). Catalysed by 1-pyrroline-5-carboxylate dehydrogenase: PGN_1401.
Carboxynorspermidine => Norspermidine. Carboxynorspermidine <=> Norspermidine + CO2 (R09082, EC 4.1.1.96). Catalysed by carboxynorspermidine decarboxylase: PGN_0265.
